Skeletal Muscle ['T3(81363)'] (ACabbia/tissueModels-distance): Propanoate metabolism
Organism: an organism or community that the file does not name
6 reactions and 16 genes.
The model file names no subsystems; reactions are grouped by the subsystem or pathway that their identifiers have in BiGG, VMH, KEGG or MetaCyc, so a group may be only a fragment of its pathway.

1. 2-Hydroxybutyrate:NAD+ oxidoreductase (2HBO), EC 1.1.1.27
   2-hydroxybutyric acid + NAD(1-) <=> 2-oxobutanoate + proton + NADH(2-)  (cytoplasm)
   Genes: HGNC:21481 or HGNC:28335 or HGNC:30866 or (HGNC:6535 and HGNC:6541) or HGNC:6535 or HGNC:6541 or HGNC:6544

2. Acetoacetyl-CoA:acetate CoA-transferase (AACOAT), EC 6.2.1.16
   acetoacetate + ATP(4-) + coenzyme A(4-) => acetoacetyl-CoA(4-) + AMP(2-) + diphosphate(3-)  (cytoplasm)
   Genes: HGNC:21298

3. acetyl-CoA synthase (propionate) (ACS2), EC 6.2.1.17
   ATP(4-) + coenzyme A(4-) + propionate => AMP(2-) + propionyl-CoA(4-) + diphosphate(3-)  (cytoplasm)
   Genes: HGNC:15814 or HGNC:21298

4. Propanoyl-CoA:FAD 2,3-oxidoreductase, mitochondrial (PPCOAOm), EC 1.3.8.7
   FAD + propionyl-CoA(4-) => FADH2(2-) + acryloyl-CoA(4-)  (mitochondrion)
   Genes: HGNC:21497 or HGNC:21597 or HGNC:30211 or HGNC:87 or HGNC:89 or HGNC:90 or HGNC:91

5. 3-hydroxypropanoate:NAD+ oxidoreductase beta-Alanine metabolism / Propanoate metabolism EC:1.1.1.59 (r0365)
   3-hydroxypropionate + NAD(1-) => proton + 3-oxopropanoate + NADH(2-)  (mitochondrion)

6. methylmalonate-semialdehyde dehydrogenase (malonic semialdehyde), mitochondrial (MMSAD3m), EC 1.2.1, 1.2.1.18, 1.2.1.27
   coenzyme A(4-) + 3-oxopropanoate + NAD(1-) => acetyl-CoA(4-) + carbon dioxide + NADH(2-)  (mitochondrion)
   Genes: HGNC:7179

Genes: HGNC:21481, HGNC:28335, HGNC:30866, HGNC:6535, HGNC:6541, HGNC:6544, HGNC:21298, HGNC:15814, HGNC:7179, HGNC:21497, HGNC:21597, HGNC:30211, HGNC:87, HGNC:89, HGNC:90, HGNC:91